Folate biosynthesis in Saccharomyces cerevisiae S288C
Subsystem of The Consensus Genome-Scale Metabolic Model of Yeast (hongzhonglu/digital_cell_course), a genome-scale metabolic model of Saccharomyces cerevisiae S288C. It holds 11 reactions and 7 genes.

reaction | equation | compartment | EC | gene rule | PMID
r_0066: 4-amino-4-deoxychorismate synthase | chorismate + L-glutamine -> 4-amino-4-deoxychorismate + L-glutamate | cytoplasm | 2.6.1.85 | ABZ1 | -
r_0067: 4-aminobenzoate synthase | 4-amino-4-deoxychorismate -> 4-aminobenzoate + H+ + pyruvate | cytoplasm | 4.1.3.38 | ABZ2 | -
r_0346: dihydrofolate synthase | 7,8-dihydropteroate + ATP + L-glutamate -> ADP + dihydrofolic acid + H+ + phosphate | cytoplasm | 6.3.2.12 | FOL3 | 11731153
r_0344: dihydrofolate reductase | dihydrofolic acid + H+ + NADPH -> NADP(+) + THF | cytoplasm | 1.5.1.3 | DFR1 | -
r_0347: dihydroneopterin aldolase | 7,8-dihydroneopterin -> 2-amino-6-(hydroxymethyl)-7,8-dihydropteridin-4-ol + glycolaldehyde | mitochondrion | 2.5.1.15, 2.7.6.3, 4.1.2.25 | FOL1 | -
r_0017: 2-amino-4-hydroxy-6-hydroxymethyldihydropteridine diphosphokinase | 2-amino-6-(hydroxymethyl)-7,8-dihydropteridin-4-ol + ATP -> (2-amino-4-hydroxy-7,8-dihydropteridin-6-yl)methyl trihydrogen diphosphate + AMP + H+ | mitochondrion | 2.5.1.15, 2.7.6.3, 4.1.2.25 | FOL1 | -
r_0351: dihydropteroate synthase | (2-amino-4-hydroxy-7,8-dihydropteridin-6-yl)methyl trihydrogen diphosphate + 4-aminobenzoate -> 7,8-dihydropteroate + diphosphate | mitochondrion | 2.5.1.15, 2.7.6.3, 4.1.2.25 | FOL1 | -
r_0350: dihydropteroate synthase | 2-amino-6-(hydroxymethyl)-7,8-dihydropteridin-4-ol + 4-aminobenzoate -> 7,8-dihydropteroate + H2O | mitochondrion | 2.5.1.15, 2.7.6.3, 4.1.2.25 | FOL1 | -
r_0524: GTP cyclohydrolase I | GTP + H2O -> 7,8-dihydroneopterin 3'-triphosphate + formate + H+ | cytoplasm | 3.5.4.16 | FOL2 | -
r_1744: dihydroneopterin triphosphate pyrophosphatase | 7,8-dihydroneopterin 3'-triphosphate + H2O -> 7,8-dihydroneopterin 3'-phosphate + diphosphate + H+ | cytoplasm | - | - | -
r_0348: dihydroneopterin monophosphate dephosphorylase | 7,8-dihydroneopterin 3'-phosphate + H2O -> 7,8-dihydroneopterin + phosphate | cytoplasm | 3.6.-.- | GET3 | -

Genes: FOL1, ABZ1, ABZ2, DFR1, FOL3, GET3, FOL2